A KEGG organism pathway
Organism: Microbulbifer spongiae (Prokaryotes > Bacteria > other Gammaproteobacteria > Microbulbifer)
Derived from the reference map by orthology, which does not show that the pathway is active here.
Only part of this genome's gene assignments is listed here. (part 5 of 5)

## Further reactions
  Chitin <=> Chitobiose. Chitin + H2O <=> Chitobiose + Chitin (R02334, EC 3.2.1.14). Catalysed by chitinase: M8T91_12415.
  Chitobiose <=> N-Acetyl-D-glucosamine. Chitobiose + H2O <=> 2 N-Acetyl-D-glucosamine (R00022, EC 3.2.1.52). Catalysed by beta-N-acetylhexosaminidase: nagZ (M8T91_07925).
  Uroporphyrinogen I <=> Coproporphyrinogen I. Uroporphyrinogen I <=> Coproporphyrinogen I + 4 CO2 (R04972, EC 4.1.1.37). Catalysed by uroporphyrinogen decarboxylase: hemE.
  Heme <=> Heme O. Heme + H2O + trans,trans-Farnesyl diphosphate <=> Heme O + Diphosphate (R07411, EC 2.5.1.141). Catalysed by heme o synthase: cyoE (M8T91_00080).
  Hydroxyproline <=> L-1-Pyrroline-3-hydroxy-5-carboxylate. Hydroxyproline + NAD+ <=> L-1-Pyrroline-3-hydroxy-5-carboxylate + NADH + H+ (R03291, EC 1.5.1.2). Catalysed by pyrroline-5-carboxylate reductase: proC.
  Hydroxyproline <=> L-1-Pyrroline-3-hydroxy-5-carboxylate. Hydroxyproline + NADP+ <=> L-1-Pyrroline-3-hydroxy-5-carboxylate + NADPH + H+ (R03293, EC 1.5.1.2). Catalysed by pyrroline-5-carboxylate reductase: proC.
  UMP <=> UTP. UTP + H2O <=> UMP + Diphosphate (R00662, EC 3.6.1.9). Catalysed by nucleoside triphosphate diphosphatase: mazG.
  UMP <=> Uridine. UMP + H2O <=> Uridine + Orthophosphate (R00963, EC 3.1.3.5). Catalysed by 5'-nucleotidase / UDP-sugar diphosphatase: ushA.
  Thiamin diphosphate <=> Thiamin monophosphate. Thiamin diphosphate + H2O <=> Thiamin monophosphate + Orthophosphate (R00615, EC 3.6.1.-). Catalysed by ribosome biogenesis GTPase / thiamine phosphate phosphatase: rsgA.
  Thiamin diphosphate <=> Thiamin triphosphate. Thiamin diphosphate + ADP <=> Thiamin triphosphate + AMP (R11319, EC 2.7.4.3). Catalysed by adenylate kinase: adk.
  Inositol 1-phosphate <=> myo-Inositol. Inositol 1-phosphate + H2O <=> myo-Inositol + Orthophosphate (R01185, EC 3.1.3.25). Catalysed by myo-inositol-1(or 4)-monophosphatase: M8T91_12540.
  Menaquinone <=> Menaquinol. Menaquinone + H+ + NADH <=> Menaquinol + NAD+ (R02964, EC 1.6.5.2). Catalysed by NAD(P)H dehydrogenase (quinone): wrbA (M8T91_05180).
  2-Polyprenyl-6-methoxy-1,4-benzoquinone <=> 2-Polyprenyl-3-methyl-6-methoxy-1,4-benzoquinone. 2-Polyprenyl-6-methoxy-1,4-benzoquinone + S-Adenosyl-L-methionine <=> 2-Polyprenyl-3-methyl-6-methoxy-1,4-benzoquinone + S-Adenosyl-L-homocysteine (R08774). Catalysed by demethylmenaquinone methyltransferase / 2-methoxy-6-polyprenyl-1,4-benzoquinol methylase: ubiE.
  Links Ubiquinol and Ubiquinone. 2 Ubiquinol + Oxygen + 8 H+ <=> 2 Ubiquinone + 2 H2O + 8 H+ (R11335, EC 7.1.1.3). Catalysed by cytochrome o ubiquinol oxidase subunit I: M8T91_05830.
  UDP-N-acetylmuramoyl-L-alanyl-gamma-D-glutamyl-meso-2,6-diaminopimelate <=> UDP-N-acetylmuramoyl-L-alanyl-D-glutamyl-6-carboxy-L-lysyl-D-alanyl-D-alanine. ATP + UDP-N-acetylmuramoyl-L-alanyl-gamma-D-glutamyl-meso-2,6-diaminopimelate + D-Alanyl-D-alanine <=> ADP + Orthophosphate + UDP-N-acetylmuramoyl-L-alanyl-D-glutamyl-6-carboxy-L-lysyl-D-alanyl-D-alanine (R04617, EC 6.3.2.10). Catalysed by UDP-N-acetylmuramoyl-tripeptide--D-alanyl-D-alanine ligase: murF (M8T91_11970).
  UDP-N-acetylmuramoyl-L-alanyl-D-glutamyl-6-carboxy-L-lysyl-D-alanyl-D-alanine <=> Undecaprenyl-diphospho-N-acetylmuramoyl-L-alanyl-D-glutamyl-meso-2,6-diaminopimeloyl-D-alanyl-D-alanine. UDP-N-acetylmuramoyl-L-alanyl-D-glutamyl-6-carboxy-L-lysyl-D-alanyl-D-alanine + di-trans,poly-cis-Undecaprenyl phosphate <=> UMP + Undecaprenyl-diphospho-N-acetylmuramoyl-L-alanyl-D-glutamyl-meso-2,6-diaminopimeloyl-D-alanyl-D-alanine (R05630, EC 2.7.8.13). Catalysed by phospho-N-acetylmuramoyl-pentapeptide-transferase: mraY (M8T91_11965).
  Undecaprenyl-diphospho-N-acetylmuramoyl-L-alanyl-D-glutamyl-meso-2,6-diaminopimeloyl-D-alanyl-D-alanine <=> Undecaprenyl-diphospho-N-acetylmuramoyl-(N-acetylglucosamine)-L-alanyl-D-glutamyl-meso-2,6-diaminopimeloyl-D-alanyl-D-alanine. Undecaprenyl-diphospho-N-acetylmuramoyl-L-alanyl-D-glutamyl-meso-2,6-diaminopimeloyl-D-alanyl-D-alanine + UDP-N-acetyl-alpha-D-glucosamine <=> Undecaprenyl-diphospho-N-acetylmuramoyl-(N-acetylglucosamine)-L-alanyl-D-glutamyl-meso-2,6-diaminopimeloyl-D-alanyl-D-alanine + UDP (R05032, EC 2.4.1.227). Catalysed by UDP-N-acetylglucosamine--N-acetylmuramyl-(pentapeptide) pyrophosphoryl-undecaprenol N-acetylglucosamine transferase: murG (M8T91_11950).
  UDP-glucose <=> D-Glucose 1-phosphate. UDP-glucose + H2O <=> UMP + D-Glucose 1-phosphate (R00287, EC 3.6.1.9). Catalysed by nucleoside triphosphate diphosphatase: mazG.
  O-Succinyl-L-homoserine <=> L-Homocysteine. O-Succinyl-L-homoserine + Hydrogen sulfide <=> L-Homocysteine + Succinate (R01288, EC 2.5.1.-). Catalysed by O-succinylhomoserine sulfhydrylase: M8T91_05140.
  4-Hydroxybenzoyl-CoA <=> 4-Hydroxybenzoate. 4-Hydroxybenzoyl-CoA + H2O <=> 4-Hydroxybenzoate + CoA (R01301, EC 3.1.2.23). Catalysed by 4-hydroxybenzoyl-CoA thioesterase: ybgC (M8T91_14785).
  3-Hydroxyanthranilate <=> Cinnavalininate. 2 3-Hydroxyanthranilate + 4 Oxygen <=> Cinnavalininate + 2 Superoxide + 2 Hydrogen peroxide + 2 H+ (R02670, EC 1.11.1.21, 1.11.1.6). Catalysed by catalase: M8T91_16650; catalase-peroxidase: katG.
  Nicotinate D-ribonucleotide <=> Deamino-NAD+. Deamino-NAD+ + H2O <=> AMP + Nicotinate D-ribonucleotide (R03004, EC 3.6.1.22, 3.6.1.9). Catalysed by NAD+ diphosphatase: nudC (M8T91_05380); nucleoside triphosphate diphosphatase: mazG.
  Nicotinate D-ribonucleotide <=> Nicotinate D-ribonucleoside. Nicotinate D-ribonucleotide + H2O <=> Nicotinate D-ribonucleoside + Orthophosphate (R03346, EC 3.1.3.5). Catalysed by 5'-nucleotidase / UDP-sugar diphosphatase: ushA.
  NAD+ <=> NADP+. NADPH + NAD+ <=> NADP+ + NADH (R00112, EC 1.6.1.1). Catalysed by NAD(P) transhydrogenase: sthA (M8T91_09525).
  NAD+ <=> Nicotinamide. NAD+ + Histone N6-acetyl-L-lysine + H2O <=> Nicotinamide + Histone-L-lysine + O-Acetyl-ADP-ribose + H+ (R10633, EC 2.3.1.286). Catalysed by NAD-dependent protein deacetylase/lipoamidase: cobB (M8T91_02525).
  NAD+ <=> Nicotinamide. NAD+ + Protein N6-acetyl-L-lysine + H2O <=> Nicotinamide + Protein lysine + O-Acetyl-ADP-ribose + H+ (R10634, EC 2.3.1.286). Catalysed by NAD-dependent protein deacetylase/lipoamidase: cobB.
  NAD+ <=> NADP+. NADPH + NAD+ + H+ <=> NADP+ + NADH + H+ (R13176, EC 7.1.1.1). Catalysed by proton-translocating NAD(P)+ transhydrogenase subunit beta: pntB (M8T91_13950).
  dGDP <=> dGTP. dGTP + Pyruvate <=> dGDP + Phosphoenolpyruvate (R01858, EC 2.7.1.40). Catalysed by pyruvate kinase: pyk.
  dGDP <=> dGMP. ATP + dGMP <=> ADP + dGDP (R02090, EC 2.7.4.8). Catalysed by guanylate kinase: gmk.
  dCDP <=> dCMP. ATP + dCMP <=> ADP + dCDP (R01665, EC 2.7.4.25). Catalysed by CMP/dCMP kinase: cmk.
  Links Enzyme N6-(lipoyl)lysine + 4-Methyl-2-oxopentanoate and [Dihydrolipoyllysine-residue (2-methylpropanoyl)transferase] S-(3-methylbutanoyl)dihydrolipoyllysine. 4-Methyl-2-oxopentanoate + Enzyme N6-(lipoyl)lysine <=> [Dihydrolipoyllysine-residue (2-methylpropanoyl)transferase] S-(3-methylbutanoyl)dihydrolipoyllysine + CO2 (R01702, EC 1.2.4.4). Catalysed by 2-oxoisovalerate dehydrogenase E1 component subunit alpha: pdhA.
  L-Alanine <=> Pyruvate. L-Alanine + NAD+ + H2O <=> Pyruvate + Ammonia + NADH + H+ (R00396, EC 1.4.1.1). Catalysed by alanine dehydrogenase: ald (M8T91_04130).
  L-Alanine <=> D-Alanine (R00401, EC 5.1.1.1). Catalysed by alanine racemase: alr (M8T91_16095).
  Indole <=> L-Tryptophan. L-Serine + Indole <=> L-Tryptophan + H2O (R00674, EC 4.2.1.20). Catalysed by tryptophan synthase alpha chain: trpA.
  O-Phospho-L-serine <=> L-Cysteine. O-Phospho-L-serine + Hydrogen sulfide <=> L-Cysteine + Orthophosphate (R07274, EC 2.5.1.47). Catalysed by cysteine synthase: cysK.
  3-[(3aS,4S,7aS)-7a-Methyl-1,5-dioxo-octahydro-1H-inden-4-yl]propanoate <=> 3-[(3aS,4S,7aS)-7a-Methyl-1,5-dioxo-octahydro-1H-inden-4-yl]propanoyl-CoA. ATP + 3-[(3aS,4S,7aS)-7a-Methyl-1,5-dioxo-octahydro-1H-inden-4-yl]propanoate + CoA <=> AMP + Diphosphate + 3-[(3aS,4S,7aS)-7a-Methyl-1,5-dioxo-octahydro-1H-inden-4-yl]propanoyl-CoA (R10769, EC 6.2.1.41). Catalysed by HIP---CoA ligase: M8T91_14380.
  dTTP <=> dTMP. dTTP + H2O <=> dTMP + Diphosphate (R11323, EC 3.6.1.9). Catalysed by nucleoside triphosphate diphosphatase: mazG.
  Thymidine <=> dTMP. dTMP + H2O <=> Thymidine + Orthophosphate (R01569, EC 3.1.3.5). Catalysed by 5'-nucleotidase / UDP-sugar diphosphatase: ushA.
  7,8-Diaminononanoate <=> 8-Amino-7-(carboxyamino)nonanoate. 7,8-Diaminononanoate + CO2 <=> 8-Amino-7-(carboxyamino)nonanoate (R12933, EC 6.3.3.3). Catalysed by dethiobiotin synthetase: bioD.
  3-Hydroxypimeloyl-CoA <=> 3-Oxopimeloyl-CoA. 3-Hydroxypimeloyl-CoA + NAD+ <=> 3-Oxopimeloyl-CoA + NADH + H+ (R05305, EC 1.1.1.35). Catalysed by 3-hydroxyacyl-CoA dehydrogenase / enoyl-CoA hydratase / 3-hydroxybutyryl-CoA epimerase / enoyl-CoA isomerase: fadB.
  3-Oxopimeloyl-CoA <=> Glutaryl-CoA. 3-Oxopimeloyl-CoA + CoA <=> Glutaryl-CoA + Acetyl-CoA (R05586, EC 2.3.1.16). Catalysed by acetyl-CoA acyltransferase: M8T91_14110.
  Biotin <=> Biotinyl-5'-AMP. ATP + Biotin <=> Diphosphate + Biotinyl-5'-AMP (R01074, EC 6.3.4.15). Catalysed by BirA family transcriptional regulator, biotin operon repressor / biotin---[acetyl-CoA-carboxylase] ligase: birA (M8T91_16090).
  Biotinyl-5'-AMP <=> Holo-[carboxylase]. Biotinyl-5'-AMP + Apo-[carboxylase] <=> AMP + Holo-[carboxylase] (R05145, EC 6.3.4.15). Catalysed by BirA family transcriptional regulator, biotin operon repressor / biotin---[acetyl-CoA-carboxylase] ligase: birA.
  HCO3- <=> CO2. HCO3- + H+ <=> CO2 + H2O (R10092, EC 4.2.1.1). Catalysed by carbonic anhydrase: can (M8T91_12370).
  Starch <=> Dextrin. Starch <=> Dextrin + Maltose (R02112, EC 3.2.1.1). Catalysed by alpha-amylase: M8T91_10940.
  Starch <=> Cyclomaltodextrin (R11260, EC 2.4.1.19). Catalysed by cyclomaltodextrin glucanotransferase: M8T91_08990.
  Maltodextrin <=> Maltose. Maltodextrin + H2O <=> Maltose (R11262, EC 3.2.1.1). Catalysed by alpha-amylase: M8T91_10940.
  Tetrahydrobiopterin <=> 4a-Hydroxytetrahydrobiopterin. L-Phenylalanine + Tetrahydrobiopterin + Oxygen <=> L-Tyrosine + 4a-Hydroxytetrahydrobiopterin (R07211, EC 1.14.16.1). Catalysed by phenylalanine-4-hydroxylase: phhA.
  4a-Hydroxytetrahydrobiopterin <=> Dihydrobiopterin. 4a-Hydroxytetrahydrobiopterin <=> Dihydrobiopterin + H2O (R04734, EC 4.2.1.96). Catalysed by 4a-hydroxytetrahydrobiopterin dehydratase: M8T91_04230.
  O-Acetyl-L-serine <=> S-Sulfo-L-cysteine. O-Acetyl-L-serine + Thiosulfate <=> S-Sulfo-L-cysteine + Acetate (R03132, EC 2.5.1.144). Catalysed by S-sulfo-L-cysteine synthase (O-acetyl-L-serine-dependent): cysM (M8T91_05665).
  Ectoine <=> 5-Hydroxyectoine. Ectoine + 2-Oxoglutarate + Oxygen <=> 5-Hydroxyectoine + Succinate + CO2 (R08050, EC 1.14.11.55). Catalysed by ectoine hydroxylase: thpD (M8T91_14495).
  S-Formylglutathione <=> Formate. S-Formylglutathione + H2O <=> Formate + Glutathione (R00527, EC 3.1.2.12). Catalysed by S-formylglutathione hydrolase: fghA (M8T91_03030).
  5-Oxoproline <=> L-Glutamate. ATP + 5-Oxoproline + 2 H2O <=> ADP + Orthophosphate + L-Glutamate (R00251, EC 3.5.2.9). Catalysed by 5-oxoprolinase (ATP-hydrolysing) subunit A: pxpA (M8T91_15795).
  Propanoate <=> Propanoyl-CoA. ATP + Propanoate + CoA <=> AMP + Diphosphate + Propanoyl-CoA (R00925, EC 6.2.1.1). Catalysed by acetyl-CoA synthetase: acs.
  Propanoate <=> Propanoyl phosphate. ATP + Propanoate <=> ADP + Propanoyl phosphate (R01353, EC 2.7.2.1). Catalysed by acetate kinase: M8T91_11125.
  D-Tagatose 6-phosphate <=> D-Tagatose 1,6-bisphosphate. D-Tagatose 6-phosphate + ATP <=> D-Tagatose 1,6-bisphosphate + ADP (R03236, EC 2.7.1.11). Catalysed by ATP-dependent phosphofructokinase / diphosphate-dependent phosphofructokinase: M8T91_12790.
  myo-Inositol 4-phosphate <=> myo-Inositol. myo-Inositol 4-phosphate + H2O <=> myo-Inositol + Orthophosphate (R01186, EC 3.1.3.25). Catalysed by myo-inositol-1(or 4)-monophosphatase: M8T91_12540.
  N1-[(S)-3-amino-3-carboxypropyl]agmatine <=> N1-(3-Aminopropyl)agmatine. N1-[(S)-3-amino-3-carboxypropyl]agmatine <=> N1-(3-Aminopropyl)agmatine + CO2 (R13284, EC 4.1.1.127). Catalysed by carboxyaminopropylagmatine decarboxylase: nspC (M8T91_16705).
  L-Glutamate 5-semialdehyde <=> L-Glutamate. L-Glutamate 5-semialdehyde + NAD+ + H2O <=> L-Glutamate + NADH + H+ (R00245, EC 1.2.1.88). Catalysed by RHH-type transcriptional regulator, proline utilization regulon repressor / proline dehydrogenase / delta 1-pyrroline-5-carboxylate dehydrogenase: putA.
  3'-Phosphoadenylyl sulfate <=> Adenylyl sulfate. 3'-Phosphoadenylyl sulfate + H2O <=> Adenylyl sulfate + Orthophosphate (R00508, EC 3.1.3.7). Catalysed by 3'(2'), 5'-bisphosphate nucleotidase: cysQ (M8T91_01995).
  sn-Glycerol 3-phosphate <=> Glycerone phosphate. sn-Glycerol 3-phosphate + NAD+ <=> Glycerone phosphate + NADH + H+ (R00842, EC 1.1.1.94). Catalysed by glycerol-3-phosphate dehydrogenase (NAD(P)+): M8T91_06465.
  sn-Glycerol 3-phosphate <=> Glycerone phosphate. sn-Glycerol 3-phosphate + NADP+ <=> Glycerone phosphate + NADPH + H+ (R00844, EC 1.1.1.94). Catalysed by glycerol-3-phosphate dehydrogenase (NAD(P)+): M8T91_06465.
  sn-Glycerol 3-phosphate <=> Glycerol. ATP + Glycerol <=> ADP + sn-Glycerol 3-phosphate (R00847, EC 2.7.1.30). Catalysed by glycerol kinase: glpK (M8T91_12255).
  1,2-Diacyl-sn-glycerol <=> Phosphatidate. ATP + 1,2-Diacyl-sn-glycerol <=> ADP + Phosphatidate (R02240, EC 2.7.1.107). Catalysed by diacylglycerol kinase (ATP): M8T91_01835.
  N-Acetyl-D-glucosamine 6-phosphate <=> D-Glucosamine 6-phosphate. N-Acetyl-D-glucosamine 6-phosphate + H2O <=> D-Glucosamine 6-phosphate + Acetate (R02059, EC 3.5.1.25). Catalysed by N-acetylglucosamine-6-phosphate deacetylase: nagA (M8T91_00155).
  CDP-diacylglycerol <=> Phosphatidylglycerophosphate. CDP-diacylglycerol + sn-Glycerol 3-phosphate <=> CMP + Phosphatidylglycerophosphate (R01801, EC 2.7.8.5). Catalysed by CDP-diacylglycerol---glycerol-3-phosphate 3-phosphatidyltransferase: pgsA (M8T91_07995).
  Cardiolipin <=> Phosphatidylglycerol. 2 Phosphatidylglycerol <=> Cardiolipin + Glycerol (R07390, EC 2.7.8.-). Catalysed by cardiolipin synthase A/B: cls (M8T91_15340).
  D-Glucose 6-phosphate <=> D-Glucose. ATP + D-Glucose <=> ADP + D-Glucose 6-phosphate (R00299, EC 2.7.1.2). Catalysed by glucokinase: glk.
  D-Glucose 6-phosphate <=> D-Fructose 6-phosphate (R00771, EC 5.3.1.9). Catalysed by glucose-6-phosphate isomerase: pgi.
  Glutathione <=> Cys-Gly. Glutathione + H2O <=> Cys-Gly + L-Glutamate (R00494, EC 3.4.19.13). Catalysed by gamma-glutamyltranspeptidase / glutathione hydrolase: ggt (M8T91_08950), ggt (M8T91_18180).
  Cys-Gly <=> Glycine + L-Cysteine. Cys-Gly + H2O <=> L-Cysteine + Glycine (R00899, EC 3.4.11.2, 3.4.11.23). Catalysed by aminopeptidase N: pepN (M8T91_00970), pepN (M8T91_04390); PepB aminopeptidase: pepB (M8T91_15605).
  Glutathione <=> (5-L-Glutamyl)-L-amino acid. Glutathione + L-Amino acid <=> Cys-Gly + (5-L-Glutamyl)-L-amino acid (R01262, EC 2.3.2.2). Catalysed by gamma-glutamyltranspeptidase / glutathione hydrolase: ggt.
  R-S-Glutathione <=> R-S-Cysteinylglycine. R-S-Glutathione + H2O <=> R-S-Cysteinylglycine + L-Glutamate (R03916, EC 2.3.2.2). Catalysed by gamma-glutamyltranspeptidase / glutathione hydrolase: ggt.
  R-S-Cysteinylglycine <=> S-Substituted L-cysteine. R-S-Cysteinylglycine + H2O <=> S-Substituted L-cysteine + Glycine (R04951, EC 3.4.11.2, 3.4.11.23). Catalysed by aminopeptidase N: pepN; PepB aminopeptidase: pepB.
  Glutathione disulfide <=> Glutathione. 2 Glutathione + NADP+ <=> Glutathione disulfide + NADPH + H+ (R00115, EC 1.8.1.7). Catalysed by glutathione reductase (NADPH): gorA (M8T91_05260).
  ITP <=> IMP. ITP + H2O <=> IMP + Diphosphate (R00720, EC 3.6.1.66). Catalysed by XTP/dITP diphosphohydrolase: rdgB; nucleoside triphosphate diphosphatase: mazG.
  ITP <=> IDP. ATP + IDP <=> ADP + ITP (R00722, EC 2.7.4.6). Catalysed by nucleoside-diphosphate kinase: ndk.
  Cob(I)alamin <=> Cobamide coenzyme. ATP + Cob(I)alamin <=> Triphosphate + Cobamide coenzyme (R01492, EC 2.5.1.17). Catalysed by cob(I)alamin adenosyltransferase: cobO.
  Deoxycytidine <=> dCMP. dCMP + H2O <=> Deoxycytidine + Orthophosphate (R01664, EC 3.1.3.5). Catalysed by 5'-nucleotidase / UDP-sugar diphosphatase: ushA.
  Nicotinamide-beta-riboside <=> Nicotinamide D-ribonucleotide. Nicotinamide D-ribonucleotide + H2O <=> Nicotinamide-beta-riboside + Orthophosphate (R02323, EC 3.1.3.5). Catalysed by 5'-nucleotidase / UDP-sugar diphosphatase: ushA.
  Nicotinamide D-ribonucleotide <=> NAD+. NAD+ + H2O <=> AMP + Nicotinamide D-ribonucleotide (R00103, EC 3.6.1.22, 3.6.1.9). Catalysed by NAD+ diphosphatase: nudC; nucleoside triphosphate diphosphatase: mazG.
  Nicotinamide D-ribonucleotide <=> NAD+. ATP + Nicotinamide D-ribonucleotide <=> Diphosphate + NAD+ (R00137, EC 2.7.7.18). Catalysed by nicotinate-nucleotide adenylyltransferase: nadD.
  Nicotinamide D-ribonucleotide <=> Nicotinamide. Nicotinamide D-ribonucleotide + Diphosphate <=> Nicotinamide + 5-Phospho-alpha-D-ribose 1-diphosphate (R01271, EC 2.4.2.12). Catalysed by nicotinamide phosphoribosyltransferase: M8T91_16490.
  Deoxyuridine <=> dUMP. dUMP + H2O <=> Deoxyuridine + Orthophosphate (R02102, EC 3.1.3.5). Catalysed by 5'-nucleotidase / UDP-sugar diphosphatase: ushA.
  (R)-S-Lactoylglutathione <=> Methylglyoxal. (R)-S-Lactoylglutathione <=> Glutathione + Methylglyoxal (R02530, EC 4.4.1.5). Catalysed by lactoylglutathione lyase: gloA (M8T91_08720).
  beta-D-Fructose 6-phosphate <=> alpha-D-Glucose 6-phosphate. alpha-D-Glucose 6-phosphate <=> beta-D-Fructose 6-phosphate (R02740, EC 5.3.1.9). Catalysed by glucose-6-phosphate isomerase: pgi.
  3-Oxoacyl-[acyl-carrier protein] <=> (3R)-3-Hydroxyacyl-[acyl-carrier protein]. (3R)-3-Hydroxyacyl-[acyl-carrier protein] + NADP+ <=> 3-Oxoacyl-[acyl-carrier protein] + NADPH + H+ (R02767, EC 1.1.1.100). Catalysed by 3-oxoacyl-[acyl-carrier protein] reductase: fabG.
  (3R)-3-Hydroxyacyl-[acyl-carrier protein] <=> trans-2,3-Dehydroacyl-[acyl-carrier protein]. (3R)-3-Hydroxyacyl-[acyl-carrier protein] <=> trans-2,3-Dehydroacyl-[acyl-carrier protein] + H2O (R10208, EC 4.2.1.59). Catalysed by 3-hydroxyacyl-[acyl-carrier protein] dehydratase / trans-2-decenoyl-[acyl-carrier protein] isomerase: fabA; 3-hydroxyacyl-[acyl-carrier-protein] dehydratase: fabZ.
  UDP-N-acetylmuramoyl-L-alanine <=> UDP-N-acetylmuramoyl-L-alanyl-D-glutamate. ATP + UDP-N-acetylmuramoyl-L-alanine + D-Glutamate <=> ADP + Orthophosphate + UDP-N-acetylmuramoyl-L-alanyl-D-glutamate (R02783, EC 6.3.2.9). Catalysed by UDP-N-acetylmuramoylalanine--D-glutamate ligase: murD (M8T91_11960).
  UDP-N-acetylmuramoyl-L-alanyl-gamma-D-glutamyl-L-lysine <=> UDPMurNAc(oyl-L-Ala-D-gamma-Glu-L-Lys-D-Ala-D-Ala). ATP + UDP-N-acetylmuramoyl-L-alanyl-gamma-D-glutamyl-L-lysine + D-Alanyl-D-alanine <=> ADP + Orthophosphate + UDPMurNAc(oyl-L-Ala-D-gamma-Glu-L-Lys-D-Ala-D-Ala) (R04573, EC 6.3.2.10). Catalysed by UDP-N-acetylmuramoyl-tripeptide--D-alanyl-D-alanine ligase: murF.
  UDPMurNAc(oyl-L-Ala-D-gamma-Glu-L-Lys-D-Ala-D-Ala) <=> MurAc(oyl-L-Ala-D-gamma-Glu-L-Lys-D-Ala-D-Ala)-diphospho-undecaprenol. UDPMurNAc(oyl-L-Ala-D-gamma-Glu-L-Lys-D-Ala-D-Ala) + di-trans,poly-cis-Undecaprenyl phosphate <=> UMP + MurAc(oyl-L-Ala-D-gamma-Glu-L-Lys-D-Ala-D-Ala)-diphospho-undecaprenol (R05629, EC 2.7.8.13). Catalysed by phospho-N-acetylmuramoyl-pentapeptide-transferase: mraY.
  MurAc(oyl-L-Ala-D-gamma-Glu-L-Lys-D-Ala-D-Ala)-diphospho-undecaprenol <=> Undecaprenyl-diphospho-N-acetylmuramoyl-(N-acetylglucosamine)-L-alanyl-gamma-D-glutamyl-L-lysyl-D-alanyl-D-alanine. MurAc(oyl-L-Ala-D-gamma-Glu-L-Lys-D-Ala-D-Ala)-diphospho-undecaprenol + UDP-N-acetyl-alpha-D-glucosamine <=> Undecaprenyl-diphospho-N-acetylmuramoyl-(N-acetylglucosamine)-L-alanyl-gamma-D-glutamyl-L-lysyl-D-alanyl-D-alanine + UDP (R05662, EC 2.4.1.227). Catalysed by UDP-N-acetylglucosamine--N-acetylmuramyl-(pentapeptide) pyrophosphoryl-undecaprenol N-acetylglucosamine transferase: murG.
  XTP <=> Xanthosine 5'-phosphate. XTP + H2O <=> Xanthosine 5'-phosphate + Diphosphate (R02720, EC 3.6.1.66). Catalysed by XTP/dITP diphosphohydrolase: rdgB.
  UDP-N-acetylmuramoyl-L-alanine <=> UDP-N-acetylmuramate. ATP + UDP-N-acetylmuramate + L-Alanine <=> ADP + Orthophosphate + UDP-N-acetylmuramoyl-L-alanine (R03193, EC 6.3.2.8). Catalysed by UDP-N-acetylmuramate--alanine ligase: murC (M8T91_11945).
  Carbamate <=> Carbamoyl phosphate. ATP + Carbamate <=> ADP + Carbamoyl phosphate (R01395, EC 6.3.5.5). Catalysed by carbamoyl-phosphate synthase large subunit: carB; carbamoyl-phosphate synthase small subunit: carA.
  Phylloquinone <=> Phylloquinol. Phylloquinone + NADH + H+ <=> Phylloquinol + NAD+ (R03816, EC 1.6.5.2). Catalysed by NAD(P)H dehydrogenase (quinone): wrbA.
  Glutaminyl-tRNA <=> L-Glutamyl-tRNA(Gln). Glutaminyl-tRNA + L-Glutamate + Orthophosphate + ADP <=> L-Glutamyl-tRNA(Gln) + L-Glutamine + ATP + H2O (R03905, EC 6.3.5.7). Catalysed by aspartyl-tRNA(Asn)/glutamyl-tRNA(Gln) amidotransferase subunit A: gatA (M8T91_04775); aspartyl-tRNA(Asn)/glutamyl-tRNA(Gln) amidotransferase subunit B: gatB (M8T91_04770); aspartyl-tRNA(Asn)/glutamyl-tRNA(Gln) amidotransferase subunit C: gatC (M8T91_04780).
  3-Hydroxyisovaleryl-CoA <=> 3-Methylcrotonyl-CoA. 3-Hydroxyisovaleryl-CoA <=> 3-Methylcrotonyl-CoA + H2O (R04137, EC 4.2.1.17). Catalysed by 3-hydroxyacyl-CoA dehydrogenase / enoyl-CoA hydratase / 3-hydroxybutyryl-CoA epimerase / enoyl-CoA isomerase: fadB.
  (2S,3S)-3-Hydroxy-2-methylbutanoyl-CoA <=> 2-Methylacetoacetyl-CoA. (2S,3S)-3-Hydroxy-2-methylbutanoyl-CoA + NAD+ <=> 2-Methylacetoacetyl-CoA + NADH + H+ (R04203, EC 1.1.1.35). Catalysed by 3-hydroxyacyl-CoA dehydrogenase / enoyl-CoA hydratase / 3-hydroxybutyryl-CoA epimerase / enoyl-CoA isomerase: fadB.
  (2S,3S)-3-Hydroxy-2-methylbutanoyl-CoA <=> 2-Methylbut-2-enoyl-CoA. (2S,3S)-3-Hydroxy-2-methylbutanoyl-CoA <=> 2-Methylbut-2-enoyl-CoA + H2O (R04204, EC 4.2.1.17). Catalysed by 3-hydroxyacyl-CoA dehydrogenase / enoyl-CoA hydratase / 3-hydroxybutyryl-CoA epimerase / enoyl-CoA isomerase: fadB.
  Phenylpropanoate <=> cis-3-(Carboxy-ethyl)-3,5-cyclo-hexadiene-1,2-diol. Phenylpropanoate + Oxygen + NADH + H+ <=> cis-3-(Carboxy-ethyl)-3,5-cyclo-hexadiene-1,2-diol + NAD+ (R06782, EC 1.14.12.19). Catalysed by 3-phenylpropionate/trans-cinnamate dioxygenase ferredoxin reductase component: M8T91_14090.
  Selenohomocysteine <=> L-Selenomethionine. Selenohomocysteine + 5-Methyltetrahydropteroyltri-L-glutamate <=> L-Selenomethionine + Tetrahydropteroyltri-L-glutamate (R09365, EC 2.1.1.13, 2.1.1.14). Catalysed by 5-methyltetrahydrofolate--homocysteine methyltransferase: metH; 5-methyltetrahydropteroyltriglutamate--homocysteine methyltransferase: metE.
  L-Selenomethionine <=> Selenomethionyl-tRNA(Met). ATP + L-Selenomethionine + tRNA(Met) <=> AMP + Diphosphate + Selenomethionyl-tRNA(Met) (R04773, EC 6.1.1.10). Catalysed by methionyl-tRNA synthetase: metG (M8T91_15050).
  Chloroacetic acid <=> Glycolate. Chloroacetic acid + H2O <=> Glycolate + Hydrochloric acid (R05287, EC 3.8.1.2). Catalysed by 2-haloacid dehalogenase: M8T91_07555.
  N-Acetyl-D-galactosamine 6-phosphate <=> D-Galactosamine 6-phosphate. N-Acetyl-D-galactosamine 6-phosphate + H2O <=> D-Galactosamine 6-phosphate + Acetate (R05168, EC 3.5.1.-). Catalysed by N-acetylgalactosamine-6-phosphate deacetylase: nagA (M8T91_05525).
  FADH2 <=> FAD. FADH2 + NAD+ <=> FAD + NADH + H+ (R09748, EC 1.5.1.36). Catalysed by 4-hydroxyphenylacetate 3-hydroxylase, reductase component: M8T91_12380.
  Reduced riboflavin <=> Riboflavin. Reduced riboflavin + NAD+ <=> Riboflavin + NADH + H+ (R09750, EC 1.5.1.36). Catalysed by 4-hydroxyphenylacetate 3-hydroxylase, reductase component: M8T91_12380.
  (S)-2-Aminobutanoate <=> 2-Oxobutanoate. (S)-2-Aminobutanoate + 2-Oxoglutarate <=> 2-Oxobutanoate + L-Glutamate (R10991, EC 2.6.1.42). Catalysed by branched-chain amino acid aminotransferase: M8T91_15560.
  (S)-2-Aminobutanoate <=> gamma-L-Glutamyl-L-2-aminobutyrate. ATP + L-Glutamate + (S)-2-Aminobutanoate <=> ADP + Orthophosphate + gamma-L-Glutamyl-L-2-aminobutyrate (R10993, EC 6.3.2.2). Catalysed by glutamate---cysteine ligase: gshA.
  gamma-L-Glutamyl-L-2-aminobutyrate <=> Ophthalmate. ATP + gamma-L-Glutamyl-L-2-aminobutyrate + Glycine <=> ADP + Orthophosphate + Ophthalmate (R10994, EC 6.3.2.3). Catalysed by glutathione synthase: gshB.
  H. pylori KDO2-lipid IVA <=> Stearoyl-KDO2-lipid IVA. Octadecanoyl-[acyl-carrier protein] + H. pylori KDO2-lipid IVA <=> Stearoyl-KDO2-lipid IVA + Acyl-carrier protein (R12193, EC 2.3.1.-). Catalysed by Kdo2-lipid IVA lauroyltransferase/acyltransferase: lpxL.
  Acyl-[acyl-carrier protein] <=> Acyl phosphate. Acyl-[acyl-carrier protein] + Orthophosphate <=> Acyl phosphate + Acyl-carrier protein (R12240, EC 2.3.1.274). Catalysed by phosphate acyltransferase: plsX (M8T91_11295).

## Other genes on the map
  ccoN (M8T91_03370): cytochrome c oxidase cbb3-type subunit I [K00404; EC 7.1.1.9]
  ccoO (M8T91_03375): cytochrome c oxidase cbb3-type subunit II [K00405]
  ccoP (M8T91_03385): cytochrome c oxidase cbb3-type subunit III [K00406]
  petA (M8T91_04940): ubiquinol-cytochrome c reductase iron-sulfur subunit [K00411; EC 7.1.1.8]
  atpB (M8T91_18420): F-type H+-transporting ATPase subunit a [K02108]
  atpE (M8T91_18415): F-type H+-transporting ATPase subunit c [K02110]
  atpA (M8T91_18400): F-type H+/Na+-transporting ATPase subunit alpha [K02111; EC 7.1.2.2, 7.2.2.1]
  atpD (M8T91_18390): F-type H+/Na+-transporting ATPase subunit beta [K02112; EC 7.1.2.2, 7.2.2.1]
  atpG (M8T91_18395): F-type H+-transporting ATPase subunit gamma [K02115]
  ctaD (M8T91_00115): cytochrome c oxidase subunit I [K02274; EC 7.1.1.9]
  coxB (M8T91_00120): cytochrome c oxidase subunit II [K02275; EC 7.1.1.9]
  cyoD (M8T91_05840): cytochrome o ubiquinol oxidase subunit IV [K02300]
  mrcB (M8T91_16210): penicillin-binding protein 1B [K05365; EC 2.4.99.28, 3.4.16.4]
  mrdA (M8T91_12735): penicillin-binding protein 2 [K05515; EC 3.4.16.4]
  M8T91_09190: enediyne biosynthesis protein E3 [K21161]
  M8T91_09180: enediyne biosynthesis protein E5 [K21163]

The pathway described above: Metabolic pathways - Microbulbifer spongiae
KEGG pathway mspn01100

## Modules complete in this genome
  Valine/isoleucine biosynthesis, pyruvate => valine / 2-oxobutanoate => isoleucine (M00019)
  Serine biosynthesis, glycerate-3P => serine (M00020)
  Cysteine biosynthesis, serine => cysteine (M00021)
  Shikimate pathway, phosphoenolpyruvate + erythrose-4P => chorismate (M00022)
  Tryptophan biosynthesis, chorismate => tryptophan (M00023)
  Histidine biosynthesis, PRPP => histidine (M00026)
  Ornithine biosynthesis, glutamate => ornithine (M00028)
  Adenine ribonucleotide biosynthesis, IMP => ADP,ATP (M00049)
  Guanine ribonucleotide biosynthesis, IMP => GDP,GTP (M00050)
  Cytochrome c oxidase, cbb3-type (M00156)
  Ectoine biosynthesis, aspartate => ectoine (M00033)
  Leucine degradation, leucine => acetoacetate + acetyl-CoA (M00036)
  CMP-KDO biosynthesis, ribulose-5P => CMP-KDO (M00063)
  Histidine degradation, histidine => N-formiminoglutamate => glutamate (M00045)
  NADH:quinone oxidoreductase, prokaryotes (M00144)
  Succinate dehydrogenase, prokaryotes (M00149)
  Citrate cycle, first carbon oxidation, oxaloacetate => 2-oxoglutarate (M00010)
  Citrate cycle, second carbon oxidation, 2-oxoglutarate => oxaloacetate (M00011)
  Glyoxylate cycle (M00012)
  Glycolysis, core module involving three-carbon compounds (M00002)
  Glycolysis (Embden-Meyerhof pathway), glucose => pyruvate (M00001)
  NAD biosynthesis, aspartate => quinolinate => NAD (M00115)
  Ubiquinone biosynthesis, prokaryotes, chorismate (+ polyprenyl-PP) => ubiquinol (M00117)
  Glutathione biosynthesis, glutamate => glutathione (M00118)
  Pentose phosphate pathway, non-oxidative phase, fructose-6P => ribose-5P (M00007)
  Entner-Doudoroff pathway, glucose-6P => glyceraldehyde-3P + pyruvate (M00008)
  Proline biosynthesis, glutamate => proline (M00015)
  Lysine biosynthesis, succinyl-DAP pathway, aspartate => lysine (M00016)
  Coenzyme A biosynthesis, pantothenate => CoA (M00120)
  Heme biosynthesis, plants and bacteria, glutamate => heme (M00121)
  Biotin biosynthesis, pimeloyl-ACP/CoA => biotin (M00123)
  Cytochrome c oxidase, prokaryotes (M00155)
  UDP-Glc biosynthesis, Glc => UDP-Glc (M00549)
  Glycine cleavage system (M00621)
  Assimilatory nitrate reduction, nitrate => ammonia (M00531)
  Isoleucine biosynthesis, threonine => 2-oxobutanoate => isoleucine (M00570)
  F-type ATPase, prokaryotes and chloroplasts (M00157)
  Phosphate acetyltransferase-acetate kinase pathway, acetyl-CoA => acetate (M00579)
  Leucine biosynthesis, 2-oxoisovalerate => 2-oxoisocaproate (M00432)
  Fatty acid biosynthesis, elongation (M00083)
  Pyruvate oxidation, pyruvate => acetyl-CoA (M00307)
  beta-Oxidation (M00087)
  Phosphatidylethanolamine (PE) biosynthesis, PA => PS => PE (M00093)
  dTDP-L-Rha biosynthesis, Glc-1P => dTDP-L-Rha (M00793)
  Lipoic acid biosynthesis, plants and bacteria, octanoyl-ACP => dihydrolipoyl-E2/H (M00881)
  Proline degradation, proline => glutamate (M00970)
  UDP-GlcNAc biosynthesis, prokaryotes, Fru-6P => UDP-GlcNAc (M00909)
  UDP-MurNAc biosynthesis, Fru-6P => UDP-MurNAc (M00995)
  UDP-ManNAcA biosynthesis, UDP-GlcNAc => UDP-ManNAcA (M01014)
  Methylcitrate cycle (M00982)
  GDP-Man biosynthesis, Fru-6P => GDP-Man (M01000)
